One subsystem of Lactobacillus_SEED_model (zimmmermann-kogadeeva-group/GEMsembler), a genome-scale metabolic model of Lactiplantibacillus plantarum WCFS1: 3 reactions and 4 genes.
The model file names no subsystems; reactions are grouped by the subsystem or pathway that their identifiers have in BiGG, VMH, KEGG or MetaCyc, so a group may be only a fragment of its pathway.

1. 2-phenylacetamide amidohydrolase, EC 3.5.1.4
   H2O + H+ + 2-Phenylacetamide <=> NH3 + PACT  (cytosol_0)
   Genes: lp_0433

2. acetaldehyde:NAD+ oxidoreductase (CoA-acetylating), EC 1.2.1.10
   NAD + CoA + Acetaldehyde <=> NADH + Acetyl-CoA + H+  (cytosol_0)
   Genes: lp_0329 or lp_3662

3. L-Phenylalanine:2-oxoglutarate aminotransferase, EC 2.6.1.1, 2.6.1.5, 2.6.1.57
   2-Oxoglutarate + L-Phenylalanine <=> L-Glutamate + Phenylpyruvate  (cytosol_0)
   Genes: unknown gene and lp_2551

Subsystem: Phenylalanine metabolism